AUG25_reduced_model_CF_ZeLa_P4_Bio147 (LewisLabUCSD/iCHO3K): CHOLESTEROL METABOLISM
Organism: an organism or community that the file does not name
181 reactions and 33 genes.

- isopentenyl diphosphate + dimethylallyl diphosphate -> diphosphate + geranyl diphosphate in the cytosol. Dimethylallyltranstransferase (EC 2.5.1.1), encoded by Fdps or Ggps1.
- isopentenyl diphosphate + geranyl diphosphate -> diphosphate + farnesyl diphosphate in the cytosol. Geranyltranstransferase (EC 2.5.1.10), encoded by Ggps1 or Fdps.
- dimethylallyl diphosphate + farnesyl diphosphate <-> diphosphate + trans,trans,cis-geranyl-geranyl-pp in the cytosol. RE3372, no gene assigned.
- isopentenyl diphosphate + farnesyl diphosphate -> diphosphate + trans,trans,cis-geranyl-geranyl-pp in the cytosol. farnesyltranstransferase (EC 2.5.1.29), encoded by Ggps1.
- 2 H+ + 2 NADPH + hydroxymethylglutaryl coa c27h39n7o20p3s -> CoA + 2 NADP+ + (r)-mevalonate; 3,5-dihydroxy-3-methylvaleric acid in the peroxisome. Hydroxymethylglutaryl CoA reductase (ir) (EC 1.1.1.34), encoded by Hmgcr.
- atp c10h12n5o13p3 + (r)-mevalonate; 3,5-dihydroxy-3-methylvaleric acid -> H+ + adp c10h12n5o10p2 + r 5 phosphomevalonate c6h10o7p in the peroxisome. mevalonate kinase (atp) (EC 2.7.1.36), encoded by Mvk.
- atp c10h12n5o13p3 + r 5 phosphomevalonate c6h10o7p -> r 5 diphosphomevalonate c6h10o10p2 + adp c10h12n5o10p2 in the peroxisome. phosphomevalonate kinase (EC 2.7.4.2), encoded by Pmvk.
- r 5 diphosphomevalonate c6h10o10p2 + atp c10h12n5o13p3 -> co2 + isopentenyl diphosphate + adp c10h12n5o10p2 + phosphate in the peroxisome. diphosphomevalonate decarboxylase (EC 4.1.1.33), encoded by Mvd.
- dimethylallyl diphosphate + isopentenyl diphosphate -> geranyl diphosphate + diphosphate in the peroxisome. dimethylallyltranstransferase (EC 2.5.1.1), encoded by Fdps.
- isopentenyl diphosphate + geranyl diphosphate -> diphosphate + farnesyl diphosphate in the peroxisome. geranyltranstransferase (EC 2.5.1.10), encoded by Fdps.
- isopentenyl diphosphate <-> dimethylallyl diphosphate in the peroxisome. isopentenyl-diphosphate D-isomerase (EC 5.3.3.2), encoded by Idi1 or Idi2.
- h2o + acetyl-coa + acetoacetyl-coa -> H+ + CoA + hydroxymethylglutaryl coa c27h39n7o20p3s in the cytosol. Hydroxymethylglutaryl CoA synthase (ir), encoded by Hmgcs1.
- hydroxymethylglutaryl coa c27h39n7o20p3s -> acetyl-coa + acetoacetate in the peroxisome. hydroxymethylglutaryl-CoA lyase (EC 4.1.3.4), encoded by Hmgcl.
- 2 acetyl-coa -> CoA + acetoacetyl-coa in the peroxisome. acetyl-CoA C-acetyltransferase, mitochondrial (EC 2.3.1.9), encoded by Acat1.
- H+ + CoA + hydroxymethylglutaryl coa c27h39n7o20p3s <-> h2o + acetyl-coa + acetoacetyl-coa in the peroxisome. (S)-3-Hydroxy-3-methylglutaryl-CoA acetoacetyl-CoA-lyase (CoA-acetylating) Synthesis and degradation of ketone bodies / Valine, leucine and isoleucine degradation / Butanoate metabolism EC:2.3.3.10, encoded by Hmgcs1.
- squalene 2,3-epoxide -> lanosterol in the cytosol. (S)-2, 3-Epoxysqualene Mutase (Cyclizing, Lanosterol-Forming), encoded by Lss.
- H+ + o2 + NADPH + lanosterol -> h2o + NADP+ + 4,4-dimethyl-14alpha-hydroxymethyl-5alpha-cholesta-8,24-dien-3beta-ol in the cytosol. Sterol 14Alpha-Demethylase, encoded by LOC100762189.
- H+ + o2 + NADPH + 4,4-dimethyl-14alpha-hydroxymethyl-5alpha-cholesta-8,24-dien-3beta-ol -> 2 h2o + NADP+ + 4,4-dimethyl-14alpha-formyl-5alpha-cholesta-8,24-dien-3beta-ol in the cytosol. Sterol 14Alpha-Demethylase, encoded by LOC100762189.
- o2 + NADPH + 4,4-dimethyl-14alpha-formyl-5alpha-cholesta-8,24-dien-3beta-ol -> h2o + formate + NADP+ + 4,4-dimethyl-5alpha-cholesta-8,14,24-trien-3beta-ol in the cytosol. Sterol 14Alpha-Demethylase, encoded by LOC100762189.
- H+ + NADPH + 4,4-dimethyl-5alpha-cholesta-8,14,24-trien-3beta-ol -> NADP+ + 14-demethyllanosterol in the cytosol. 4, 4-Dimethyl-5A-Cholesta-8, 24-Dien-3B-Ol:NADP+ D14-Oxidoreductase, encoded by Lbr or Tm7sf2.
- H+ + o2 + NADPH + 14-demethyllanosterol -> h2o + NADP+ + 4'-hydroxymethyl-4'-methyl-5'-cholesta-8,24-dien-3'-ol in the cytosol. Methylsterol Monooxygenase, encoded by Msmo1 or Faxdc2.
- H+ + o2 + NADPH + 4'-hydroxymethyl-4'-methyl-5'-cholesta-8,24-dien-3'-ol -> 2 h2o + NADP+ + 4'-formyl-4'-methyl-5'-cholesta-8,24-dien-3'-ol in the cytosol. Methylsterol Monooxygenase, encoded by Msmo1 or Faxdc2.
- H+ + o2 + NADPH + 4'-formyl-4'-methyl-5'-cholesta-8,24-dien-3'-ol -> h2o + NADP+ + 4alpha-methylzymosterol-4-carboxylate in the cytosol. Methylsterol Monooxygenase, encoded by Msmo1 or Faxdc2.
- NADP+ + 4alpha-methylzymosterol-4-carboxylate -> H+ + co2 + NADPH + 3-keto-4-methylzymosterol in the cytosol. 3Beta-Hydroxysteroid-4Alpha-Carboxylate 3-Dehydrogenase (Decarboxylating), encoded by Nsdhl.
- H+ + NADPH + 3-keto-4-methylzymosterol <-> NADP+ + 4alpha-methylzymosterol in the cytosol. 3Beta-Hydroxysteroid 3-Dehydrogenase, encoded by Hsd17b7.
- H+ + o2 + NADPH + 4alpha-methylzymosterol -> h2o + NADP+ + 4'-hydroxymethyl-5'-cholesta-8,24-dien-3'-ol in the cytosol. Methylsterol Monooxygenase, encoded by Msmo1 or Faxdc2.
- H+ + o2 + NADPH + 4'-hydroxymethyl-5'-cholesta-8,24-dien-3'-ol -> 2 h2o + NADP+ + 4'-formyl-5'-cholesta-8,24-dien-3'-ol in the cytosol. Methylsterol Monooxygenase, encoded by Msmo1 or Faxdc2.
- H+ + o2 + NADPH + 4'-formyl-5'-cholesta-8,24-dien-3'-ol -> h2o + NADP+ + 4'-carboxy-5'-cholesta-8,24-dien-3'-ol in the cytosol. Methylsterol Monooxygenase, encoded by Msmo1 or Faxdc2.
- NADP+ + 4'-carboxy-5'-cholesta-8,24-dien-3'-ol -> H+ + co2 + NADPH + 5alpha-Cholesta-8,24-dien-3-one in the cytosol. 3Beta-Hydroxysteroid-4Alpha-Carboxylate 3-Dehydrogenase (Decarboxylating), encoded by Nsdhl.
- H+ + NADPH + 5alpha-Cholesta-8,24-dien-3-one -> NADP+ + zymosterol c27h44o in the cytosol. 3Beta-Hydroxysteroid 3-Dehydrogenase, encoded by Hsd17b7.
- zymosterol c27h44o -> 5alpha-cholesta-7,24-dien-3beta-ol in the cytosol. Cholestenol Delta-Isomerase, encoded by Ebp.
- H+ + o2 + NADPH + 5alpha-cholesta-7,24-dien-3beta-ol -> 2 h2o + NADP+ + 7-dehydrodesmosterol in the cytosol. HMR 1516, encoded by Sc5d.
- H+ + NADPH + 7-dehydrodesmosterol <-> NADP+ + cholesta-5,7-dien-3beta-ol in the cytosol. GapFill-R07507, encoded by Dhcr24.
- H+ + o2 + NADPH + 5alpha-cholest-7-en-3beta-ol <-> 2 h2o + NADP+ + cholesta-5,7-dien-3beta-ol in the cytosol. GapFill-R07215, encoded by Sc5d.
- H+ + NADPH + cholesta-5,7-dien-3beta-ol -> NADP+ + chsterol c in the cytosol. Cholesterol:NADP+ Delta7-Oxidoreductase, encoded by Dhcr7.
- chsterol c + rtotalcoa c -> CoA + cholesterol ester in the cytosol. esterification of cholesterol to cholesterol ester within enterocytes, encoded by Soat1 or Soat2.
- chsterol c + R group 1 Coenzyme A -> CoA + cholesterol ester in the cytosol. sterol O-acyltransferase (acyl-Coenzyme A: cholesterol acyltransferase) 1, encoded by Soat1 or Soat2.
- chsterol c + r group 2 coenzyme a -> CoA + cholesterol ester in the cytosol. sterol O-acyltransferase (acyl-Coenzyme A: cholesterol acyltransferase) 1, encoded by Soat1 or Soat2.
- H+ + NADPH + 7-dehydrodesmosterol <-> NADP+ + desmosterol; 3beta-cholesta-5,24-dien-3-ol in the cytosol. RE2410 (EC 1.3.1.21), no gene assigned.
- H+ + NADPH + desmosterol; 3beta-cholesta-5,24-dien-3-ol -> NADP+ + chsterol c in the cytosol. Cholesterol:NADP+ Delta24-Oxidoreductase, encoded by Dhcr24.
- NAD+ + 4alpha-methylzymosterol-4-carboxylate -> H+ + NADH + co2 + 3-keto-4-methylzymosterol in the cytosol. 3Beta-Hydroxysteroid-4Alpha-Carboxylate 3-Dehydrogenase (Decarboxylating), encoded by Nsdhl.
- 2 H+ + 3 o2 + 3 NADPH + lanosterol -> 4 h2o + formate + 3 NADP+ + 4,4-dimethyl-5alpha-cholesta-8,14,24-trien-3beta-ol in the cytosol. Cytochrome P450 Lanosterol 14-Alpha-Demethylase (NADP), encoded by LOC100762189.
- H+ + NADPH + lanosterol <-> NADP+ + 24,25-dihydrolanosterol in the cytosol. RE2407C, no gene assigned.
- H+ + o2 + NADPH + 24,25-dihydrolanosterol -> h2o + NADP+ + 4,4-dimethyl-14alpha-hydroxymethyl-5alpha-cholest-8-en-3beta-ol in the cytosol. Sterol 14Alpha-Demethylase, encoded by LOC100762189.
- H+ + o2 + NADPH + 4,4-dimethyl-14alpha-hydroxymethyl-5alpha-cholest-8-en-3beta-ol -> 2 h2o + NADP+ + 4,4-dimethyl-14alpha-formyl-5alpha-cholest-8-en-3beta-ol in the cytosol. Sterol 14Alpha-Demethylase, encoded by LOC100762189.
- o2 + NADPH + 4,4-dimethyl-14alpha-formyl-5alpha-cholest-8-en-3beta-ol -> h2o + formate + NADP+ + 4,4-dimethyl-5alpha-cholesta-8,14-dien-3beta-ol in the cytosol. Sterol 14Alpha-Demethylase, encoded by LOC100762189.
- H+ + NADPH + 4,4-dimethyl-5alpha-cholesta-8,14-dien-3beta-ol -> NADP+ + 4,4-dimethylcholesta-8(9)-en-3beta-ol in the cytosol. Delta14-Sterol Reductase, encoded by Lbr or Tm7sf2.
- H+ + o2 + NADPH + 4,4-dimethylcholesta-8(9)-en-3beta-ol -> h2o + NADP+ + 4'-hydroxymethyl-4'-methyl-5'-cholesta-8-en-3'-ol in the cytosol. Methylsterol Monooxygenase, encoded by Msmo1 or Faxdc2.
- H+ + o2 + NADPH + 4'-hydroxymethyl-4'-methyl-5'-cholesta-8-en-3'-ol -> 2 h2o + NADP+ + 4'-formyl-4'-methyl-5'-cholesta-8-en-3'-ol in the cytosol. Methylsterol Monooxygenase, encoded by Msmo1 or Faxdc2.
- H+ + o2 + NADPH + 4'-formyl-4'-methyl-5'-cholesta-8-en-3'-ol -> h2o + NADP+ + 4'-carboxy-4'-methyl-5'-cholesta-8-en-3'-ol in the cytosol. Methylsterol Monooxygenase, encoded by Msmo1 or Faxdc2.
- NADP+ + 4'-carboxy-4'-methyl-5'-cholesta-8-en-3'-ol -> H+ + co2 + NADPH + 4'-methyl-5'-cholesta-8-en-3-one in the cytosol. 3Beta-Hydroxysteroid-4Alpha-Carboxylate 3-Dehydrogenase (Decarboxylating), encoded by Nsdhl.
- H+ + NADPH + 4'-methyl-5'-cholesta-8-en-3-one -> NADP+ + 4'-methyl-cholesta-8-enol in the cytosol. 3Beta-Hydroxysteroid 3-Dehydrogenase, encoded by Hsd17b7.
- H+ + o2 + NADPH + 4'-methyl-cholesta-8-enol -> h2o + NADP+ + 4alpha-hydroxymethyl-5alpha-cholesta-8-en-3beta-ol in the cytosol. Methylsterol Monooxygenase, encoded by Msmo1 or Faxdc2.
- H+ + o2 + NADPH + 4alpha-hydroxymethyl-5alpha-cholesta-8-en-3beta-ol -> 2 h2o + NADP+ + 4alpha-formyl-5alpha-cholesta-8-en-3beta-ol in the cytosol. Methylsterol Monooxygenase, encoded by Msmo1 or Faxdc2.
- H+ + o2 + NADPH + 4alpha-formyl-5alpha-cholesta-8-en-3beta-ol -> h2o + NADP+ + 4'-carboxy-5'-cholesta-8-en-3'-ol in the cytosol. Methylsterol Monooxygenase, encoded by Msmo1 or Faxdc2.
- NADP+ + 4'-carboxy-5'-cholesta-8-en-3'-ol -> H+ + co2 + NADPH + 5alpha-cholest-8-en-3-one in the cytosol. 3Beta-Hydroxysteroid-4Alpha-Carboxylate 3-Dehydrogenase (Decarboxylating), encoded by Nsdhl.
- H+ + NADPH + 5alpha-cholest-8-en-3-one -> NADP+ + 5alpha-cholest-8-en-3beta-ol in the cytosol. 3Beta-Hydroxysteroid 3-Dehydrogenase, encoded by Hsd17b7.
- 5alpha-cholest-8-en-3beta-ol <-> 5alpha-cholest-7-en-3beta-ol in the cytosol. RE3136, encoded by Ebp.
- H+ + NADH + o2 + 5alpha-cholest-7-en-3beta-ol -> 2 h2o + NAD+ + cholesta-5,7-dien-3beta-ol in the cytosol. HMR 1557, encoded by Sc5d.
- H+ + o2 + NADPH + chsterol c -> h2o + NADP+ + 20-hydroxycholesterol in the mitochondrion. cholesterol monooxygenase (EC 1.14.15.6), no gene assigned.
- H+ + NADPH + 2 farnesyl diphosphate -> NADP+ + 2 diphosphate + squalene c30h50 in the endoplasmic reticulum. Squalene synthase (EC 2.5.1.21), encoded by Fdft1.
- H+ + NADPH + presqualene diphosphate <-> NADP+ + diphosphate + squalene c30h50 in the endoplasmic reticulum. Presqualene Diphosphate:Farnesyl-Diphosphate Farnesyltransferase, encoded by Fdft1.
- o2 + H+ + NADPH + squalene c30h50 -> h2o + NADP+ + s squalene 2 3 epoxide c30h50o in the endoplasmic reticulum. Squalene epoxidase, endoplasmic reticular (NADP) (EC 1.14.13.132, 1.14.14.17, 1.14.99.7), encoded by Sqle.
- s squalene 2 3 epoxide c30h50o -> lanosterol c30h50o in the endoplasmic reticulum. lanosterol synthase (EC 5.4.99.7), encoded by Lss.
- 3 o2 + 2 H+ + 3 NADPH + lanosterol c30h50o -> 4 h2o + 3 NADP+ + 4 4 dimethylcholesta 8 14 24 trienol c29h46o + formate in the endoplasmic reticulum. cytochrome P450 lanosterol 14-alpha-demethylase, encoded by LOC100762189.
- H+ + NADPH + 4 4 dimethylcholesta 8 14 24 trienol c29h46o <-> NADP+ + 4 4 dimethylzymosterol c29h48o in the endoplasmic reticulum. C-14 sterol reductase, encoded by Tm7sf2.
- 3 o2 + 3 H+ + 3 NADPH + 4 4 dimethylzymosterol c29h48o -> 4 h2o + 3 NADP+ + 4 methylzymosterol intermediate 1 c29h46o3 in the endoplasmic reticulum. C-4 sterol methyl oxidase (4,4-dimethylzymosterol), encoded by Msmo1 or Faxdc2.
- NADP+ + 4 methylzymosterol intermediate 1 c29h46o3 <-> co2 + H+ + NADPH + 4 methylzymosterol intermediate 2 c28h44o in the endoplasmic reticulum. C-3 sterol dehydrogenase (4-methylzymosterol), encoded by Nsdhl or LOC100768776.
- o2 + NADP+ + 4 methylzymosterol intermediate 2 c28h44o -> co2 + H+ + NADPH + 5alpha-Cholesta-8,24-dien-3-one in the endoplasmic reticulum. C-4 methyl sterol oxidase, encoded by Nsdhl.
- H+ + NADPH + 5alpha-Cholesta-8,24-dien-3-one -> NADP+ + zymosterol c27h44o in the endoplasmic reticulum. C-3 sterol keto reductase (zymosterol), encoded by Hsd17b7.
- zymosterol c27h44o + FADH2 -> FAD + 5alpha-cholest-8-en-3beta-ol in the endoplasmic reticulum. 24-dehydrocholesterol reductase [Precursor], encoded by Dhcr24.
- 5alpha-cholest-8-en-3beta-ol <-> 5alpha-cholest-7-en-3beta-ol in the endoplasmic reticulum. 3-beta-hydroxysteroid-delta(8),delta(7)-isomerase (EC 5.3.3.5), encoded by Ebp.
- o2 + H+ + NADPH + 5alpha-cholest-7-en-3beta-ol -> 2 h2o + NADP+ + cholesta-5,7-dien-3beta-ol in the endoplasmic reticulum. Lathosterol oxidase (EC 1.14.21.6), encoded by Sc5d or Cyp7a1.
- H+ + NADPH + cholesta-5,7-dien-3beta-ol -> NADP+ + chsterol c in the endoplasmic reticulum. 7-dehydrocholesterol reductase (EC 1.3.1.21), encoded by Dhcr7.
- chsterol c + lauroyl coenzyme a -> CoA + cholest-5-en-3beta-yl dodecanoate in the endoplasmic reticulum. Acyl Coenzyme A:Cholesterol O-Acyltransferase, encoded by Soat1 or Soat2.
- h2o + cholest-5-en-3beta-yl dodecanoate -> H+ + chsterol c + dodecanoic acid in the endoplasmic reticulum. Steryl-Ester Acylhydrolase, encoded by Lipa or Cel.
- chsterol c + tridecanoyl coenzyme a -> CoA + cholesterol-ester-tridec in the endoplasmic reticulum. Acyl Coenzyme A:Cholesterol O-Acyltransferase, encoded by Soat1 or Soat2.
- h2o + cholesterol-ester-tridec -> H+ + chsterol c + tridecanoic acid in the endoplasmic reticulum. Steryl-Ester Acylhydrolase, encoded by Lipa or Cel.
- chsterol c + myristoyl coenzyme a -> CoA + cholest-5-en-3beta-yl tetradecanoate in the endoplasmic reticulum. Acyl Coenzyme A:Cholesterol O-Acyltransferase, encoded by Soat1 or Soat2.
- h2o + cholest-5-en-3beta-yl tetradecanoate -> H+ + chsterol c + tetradecanoic acid in the endoplasmic reticulum. Steryl-Ester Acylhydrolase, encoded by Lipa or Cel.
- chsterol c + 9e-tetradecenoyl coenzyme a -> CoA + cholest-5-en-3b-yl (9z-tetradecenoate) in the endoplasmic reticulum. Acyl Coenzyme A:Cholesterol O-Acyltransferase, encoded by Soat1 or Soat2.
- h2o + cholest-5-en-3b-yl (9z-tetradecenoate) -> H+ + chsterol c + 9e-tetradecenoic acid (n-c14:1) in the endoplasmic reticulum. Steryl-Ester Acylhydrolase, encoded by Lipa or Cel.
- chsterol c + cis-7-tetradecenoyl-CoA -> CoA + cholesterol-ester-7-tetrade in the endoplasmic reticulum. Acyl Coenzyme A:Cholesterol O-Acyltransferase, encoded by Soat1 or Soat2.
- h2o + cholesterol-ester-7-tetrade -> H+ + chsterol c + 7z-tetradecenoic acid in the endoplasmic reticulum. Steryl-Ester Acylhydrolase, encoded by Lipa or Cel.
- chsterol c + (5Z)-tetradecenoyl-CoA(4-) -> CoA + cholesterol-ester-5-tetra in the endoplasmic reticulum. Acyl Coenzyme A:Cholesterol O-Acyltransferase, encoded by Soat1 or Soat2.
- h2o + cholesterol-ester-5-tetra -> H+ + chsterol c + 5z-tetradecenoic acid in the endoplasmic reticulum. Steryl-Ester Acylhydrolase, encoded by Lipa or Cel.
- chsterol c + pentadecanoyl coenzyme a -> CoA + cholest-5-en-3b-yl (pentadecanoate) in the endoplasmic reticulum. Acyl Coenzyme A:Cholesterol O-Acyltransferase, encoded by Soat1 or Soat2.
- h2o + cholest-5-en-3b-yl (pentadecanoate) -> H+ + chsterol c + pentadecanoic acid in the endoplasmic reticulum. Steryl-Ester Acylhydrolase, encoded by Lipa or Cel.
- chsterol c + 7z-hexadecenoyl coenzyme a -> CoA + cholesterol-ester-7-hexa in the endoplasmic reticulum. Acyl Coenzyme A:Cholesterol O-Acyltransferase, encoded by Soat1 or Soat2.
- h2o + cholesterol-ester-7-hexa -> H+ + chsterol c + 7z-hexadecenoic acid in the endoplasmic reticulum. Steryl-Ester Acylhydrolase, encoded by Lipa or Cel.
- chsterol c + heptadecanoyl coenzyme a -> CoA + cholest-5-en-3b-yl (heptadecanoate) in the endoplasmic reticulum. Acyl Coenzyme A:Cholesterol O-Acyltransferase, encoded by Soat1 or Soat2.
- h2o + cholest-5-en-3b-yl (heptadecanoate) -> H+ + chsterol c + margaric acid in the endoplasmic reticulum. Steryl-Ester Acylhydrolase, encoded by Lipa or Cel.
- chsterol c + 10z-heptadecenoyl coenzyme a -> CoA + cholest-5-en-3b-yl (9z-heptadecenoate) in the endoplasmic reticulum. Acyl Coenzyme A:Cholesterol O-Acyltransferase, encoded by Soat1 or Soat2.
- h2o + cholest-5-en-3b-yl (9z-heptadecenoate) -> H+ + chsterol c + 10z-heptadecenoic acid in the endoplasmic reticulum. Steryl-Ester Acylhydrolase, encoded by Lipa or Cel.
- chsterol c + 9z-heptadecenoyl coenzyme a -> CoA + cholesterol-ester-9-heptade in the endoplasmic reticulum. Acyl Coenzyme A:Cholesterol O-Acyltransferase, encoded by Soat1 or Soat2.
- h2o + cholesterol-ester-9-heptade -> H+ + chsterol c + 9z-heptadecenoic acid in the endoplasmic reticulum. Steryl-Ester Acylhydrolase, encoded by Lipa or Cel.
- chsterol c + 13z-octadecenoyl coenzyme a -> CoA + cholesterol-ester-13-octade in the endoplasmic reticulum. Acyl Coenzyme A:Cholesterol O-Acyltransferase, encoded by Soat1 or Soat2.
- h2o + cholesterol-ester-13-octade -> H+ + chsterol c + 13z-octadecenoic acid in the endoplasmic reticulum. Steryl-Ester Acylhydrolase, encoded by Lipa or Cel.
- chsterol c + cis-vaccenoyl CoA -> CoA + cholesterol-ester-cis-vac in the endoplasmic reticulum. Acyl Coenzyme A:Cholesterol O-Acyltransferase, encoded by Soat1 or Soat2.
- h2o + cholesterol-ester-cis-vac -> H+ + chsterol c + vaccenic acid in the endoplasmic reticulum. Steryl-Ester Acylhydrolase, encoded by Lipa or Cel.
- chsterol c + 9e-octadecenoic acid -> CoA + cholesterol-ester-9-octa in the endoplasmic reticulum. Acyl Coenzyme A:Cholesterol O-Acyltransferase, encoded by Soat1 or Soat2.
- h2o + cholesterol-ester-9-octa -> H+ + chsterol c + elaidic acid in the endoplasmic reticulum. Steryl-Ester Acylhydrolase, encoded by Lipa or Cel.
- chsterol c + 6Z,9Z-octadecadienoyl-CoA -> CoA + cholesterol-ester-6,9-octa in the endoplasmic reticulum. Acyl Coenzyme A:Cholesterol O-Acyltransferase, encoded by Soat1 or Soat2.
- h2o + cholesterol-ester-6,9-octa -> H+ + chsterol c + linoelaidic acid (all trans c18:2) in the endoplasmic reticulum. Steryl-Ester Acylhydrolase, encoded by Lipa or Cel.
- chsterol c + nonadecanoyl coenzyme a -> CoA + cholest-5-en-3beta-yl nonadecanoate in the endoplasmic reticulum. Acyl Coenzyme A:Cholesterol O-Acyltransferase, encoded by Soat1 or Soat2.
- h2o + cholest-5-en-3beta-yl nonadecanoate -> H+ + chsterol c + nonadecanoic acid in the endoplasmic reticulum. Steryl-Ester Acylhydrolase, encoded by Lipa or Cel.
- chsterol c + arachidyl coenzyme a -> CoA + cholest-5-en-3beta-yl eicosanoate in the endoplasmic reticulum. Acyl Coenzyme A:Cholesterol O-Acyltransferase, encoded by Soat1 or Soat2.
- h2o + cholest-5-en-3beta-yl eicosanoate -> H+ + chsterol c + arachidic acid in the endoplasmic reticulum. Steryl-Ester Acylhydrolase, encoded by Lipa or Cel.
- chsterol c + 13z-eicosenoyl coenzyme a -> CoA + cholesterol-ester-13-eicose in the endoplasmic reticulum. Acyl Coenzyme A:Cholesterol O-Acyltransferase, encoded by Soat1 or Soat2.
- h2o + cholesterol-ester-13-eicose -> H+ + chsterol c + 13z-eicosenoic acid in the endoplasmic reticulum. Steryl-Ester Acylhydrolase, encoded by Lipa or Cel.
- chsterol c + 11-cis-eicosenoyl-coa -> CoA + cholest-5-en-3beta-yl (11z-eicosenoate) in the endoplasmic reticulum. Acyl Coenzyme A:Cholesterol O-Acyltransferase, encoded by Soat1 or Soat2.
- h2o + cholest-5-en-3beta-yl (11z-eicosenoate) -> H+ + chsterol c + 11-cis-eicosenoate in the endoplasmic reticulum. Steryl-Ester Acylhydrolase, encoded by Lipa or Cel.
- chsterol c + 9z-eicosenoyl coenzyme a -> CoA + cholesterol-ester-9-eicose in the endoplasmic reticulum. Acyl Coenzyme A:Cholesterol O-Acyltransferase, encoded by Soat1 or Soat2.
- h2o + cholesterol-ester-9-eicose -> H+ + chsterol c + 9z-eicosenoic acid in the endoplasmic reticulum. Steryl-Ester Acylhydrolase, encoded by Lipa or Cel.
- chsterol c + 8z,11z-eicosadienoyl coenzyme a -> CoA + cholesterol-ester-8,11-eico in the endoplasmic reticulum. Acyl Coenzyme A:Cholesterol O-Acyltransferase, encoded by Soat1 or Soat2.
- h2o + cholesterol-ester-8,11-eico -> H+ + chsterol c + 8z,11z-eicosadienoic acid in the endoplasmic reticulum. Steryl-Ester Acylhydrolase, encoded by Lipa or Cel.
- chsterol c + 5z,8z,11z-eicosatrienoyl coenzyme a -> CoA + cholesterol-ester-5,8,11-eico in the endoplasmic reticulum. Acyl Coenzyme A:Cholesterol O-Acyltransferase, encoded by Soat1 or Soat2.
- h2o + cholesterol-ester-5,8,11-eico -> chsterol c + 5z,8z,11z-eicosatrienoic acid in the endoplasmic reticulum. Steryl-Ester Acylhydrolase, encoded by Lipa or Cel.
- chsterol c + heneicosanoyl coenzyme a -> CoA + cholesterol-ester-heneico in the endoplasmic reticulum. Acyl Coenzyme A:Cholesterol O-Acyltransferase, encoded by Soat1 or Soat2.
- h2o + cholesterol-ester-heneico -> H+ + chsterol c + heneicosanoic acid in the endoplasmic reticulum. Steryl-Ester Acylhydrolase, encoded by Lipa or Cel.
- chsterol c + docosanoyl coenzyme a -> CoA + cholest-5-en-3beta-yl docosanoate in the endoplasmic reticulum. Acyl Coenzyme A:Cholesterol O-Acyltransferase, encoded by Soat1 or Soat2.
- h2o + cholest-5-en-3beta-yl docosanoate -> H+ + chsterol c + docosanoic acid in the endoplasmic reticulum. Steryl-Ester Acylhydrolase, encoded by Lipa or Cel.
- chsterol c + Docosenoyl-CoA -> CoA + cholest-5-en-3b-yl (13z-docosenoate) in the endoplasmic reticulum. Acyl Coenzyme A:Cholesterol O-Acyltransferase, encoded by Soat1 or Soat2.
- h2o + cholest-5-en-3b-yl (13z-docosenoate) -> H+ + chsterol c + 13-docosenoate in the endoplasmic reticulum. Steryl-Ester Acylhydrolase, encoded by Lipa or Cel.
- chsterol c + 11z-docosenoyl coenzyme a -> CoA + cholesterol-ester-11-docose in the endoplasmic reticulum. Acyl Coenzyme A:Cholesterol O-Acyltransferase, encoded by Soat1 or Soat2.
- h2o + cholesterol-ester-11-docose -> H+ + chsterol c + 11z-docosenoic acid in the endoplasmic reticulum. Steryl-Ester Acylhydrolase, encoded by Lipa or Cel.
- chsterol c + tricosanoyl coenzyme a -> CoA + cholesterol-ester-trico in the endoplasmic reticulum. Acyl Coenzyme A:Cholesterol O-Acyltransferase, encoded by Soat1 or Soat2.
- h2o + cholesterol-ester-trico -> H+ + chsterol c + tricosanoic acid in the endoplasmic reticulum. Steryl-Ester Acylhydrolase, encoded by Lipa or Cel.
- chsterol c + Lignoceroyl coenzyme A -> CoA + cholesterol-ester-tetraco in the endoplasmic reticulum. Acyl Coenzyme A:Cholesterol O-Acyltransferase, encoded by Soat1 or Soat2.
- h2o + cholesterol-ester-tetraco -> H+ + chsterol c + lignocerate in the endoplasmic reticulum. Steryl-Ester Acylhydrolase, encoded by Lipa or Cel.
- chsterol c + nervonyl coenzyme a -> CoA + cholest-5-en-3beta-yl (15z-tetracosenoate) in the endoplasmic reticulum. Acyl Coenzyme A:Cholesterol O-Acyltransferase, encoded by Soat1 or Soat2.
- h2o + cholest-5-en-3beta-yl (15z-tetracosenoate) -> H+ + chsterol c + nervonic acid in the endoplasmic reticulum. Steryl-Ester Acylhydrolase, encoded by Lipa or Cel.
- chsterol c + hexacosanoyl coa n c260coa c47h82n7o17p3s -> CoA + cholesterol-ester-hexacosa in the endoplasmic reticulum. Acyl Coenzyme A:Cholesterol O-Acyltransferase, encoded by Soat1 or Soat2.
- h2o + cholesterol-ester-hexacosa -> H+ + chsterol c + Hexacosanoic acid in the endoplasmic reticulum. Steryl-Ester Acylhydrolase, encoded by Lipa or Cel.
- chsterol c + 17z-hexacosenoyl coenzyme a -> CoA + cholesterol-ester-hexecose in the endoplasmic reticulum. Acyl Coenzyme A:Cholesterol O-Acyltransferase, encoded by Soat1 or Soat2.
- h2o + cholesterol-ester-hexecose -> H+ + chsterol c + 17z-hexacosenoic acid in the endoplasmic reticulum. Steryl-Ester Acylhydrolase, encoded by Lipa or Cel.
- chsterol c + stearidonyl coenzyme a -> CoA + cholesterol-ester-6,9,12,15-octa in the endoplasmic reticulum. Acyl Coenzyme A:Cholesterol O-Acyltransferase, encoded by Soat1 or Soat2.
- h2o + cholesterol-ester-6,9,12,15-octa -> H+ + chsterol c + stearidonic acid c18:4, n-3 in the endoplasmic reticulum. Steryl-Ester Acylhydrolase, encoded by Lipa or Cel.
- chsterol c + eicosatetranoyl coenzyme a -> CoA + cholesterol-ester-8,11,14,17-eico in the endoplasmic reticulum. Acyl Coenzyme A:Cholesterol O-Acyltransferase, encoded by Soat1 or Soat2.
- h2o + cholesterol-ester-8,11,14,17-eico -> H+ + chsterol c + omega-3-arachidonic acid in the endoplasmic reticulum. Steryl-Ester Acylhydrolase, encoded by Lipa or Cel.
- chsterol c + timnodonyl coenzyme a -> CoA + Cholest-5-En-3Beta-Yl (5Z,8Z,11Z,14Z,17Z-Eicosapentaenoate) in the endoplasmic reticulum. Acyl Coenzyme A:Cholesterol O-Acyltransferase, encoded by Soat1 or Soat2.
- h2o + Cholest-5-En-3Beta-Yl (5Z,8Z,11Z,14Z,17Z-Eicosapentaenoate) -> H+ + chsterol c + 5,8,11,14,17-eicosapentenoic acid in the endoplasmic reticulum. Steryl-Ester Acylhydrolase, encoded by Lipa or Cel.
- chsterol c + clupanodonyl coa -> CoA + cholest-5-en-3beta-yl (7z,10z,13z,16z,19z-docosapentaenoate) in the endoplasmic reticulum. Acyl Coenzyme A:Cholesterol O-Acyltransferase, encoded by Soat1 or Soat2.
- h2o + cholest-5-en-3beta-yl (7z,10z,13z,16z,19z-docosapentaenoate) -> H+ + chsterol c + docosapentaenoic acid in the endoplasmic reticulum. Steryl-Ester Acylhydrolase, encoded by Lipa or Cel.
- chsterol c + tetracosapentaenoyl coenzyme a, n-3 -> CoA + cholesterol-ester-9,12,15,18,21-tetra in the endoplasmic reticulum. Acyl Coenzyme A:Cholesterol O-Acyltransferase, encoded by Soat1 or Soat2.
- h2o + cholesterol-ester-9,12,15,18,21-tetra -> H+ + chsterol c + 9z,12z,15z,18z,21z-tetracosapentaenoic acid in the endoplasmic reticulum. Steryl-Ester Acylhydrolase, encoded by Lipa or Cel.
- chsterol c + tetracosahexaenoyl coenzyme a -> CoA + cholesterol-ester-6,9,12,15,18,21-tetra in the endoplasmic reticulum. Acyl Coenzyme A:Cholesterol O-Acyltransferase, encoded by Soat1 or Soat2.
- h2o + cholesterol-ester-6,9,12,15,18,21-tetra -> H+ + chsterol c + 6z,9z,12z,15z,18z,21z-tetracosahexaenoic acid in the endoplasmic reticulum. Steryl-Ester Acylhydrolase, encoded by Lipa or Cel.
- chsterol c + cervonyl coenzyme a -> CoA + Cholest-5-En-3Beta-Yl (4Z,7Z,10Z,13Z,16Z,19Z-Docosahexaenoate) in the endoplasmic reticulum. Acyl Coenzyme A:Cholesterol O-Acyltransferase, encoded by Soat1 or Soat2.
- h2o + Cholest-5-En-3Beta-Yl (4Z,7Z,10Z,13Z,16Z,19Z-Docosahexaenoate) -> H+ + chsterol c + cervonic acid, c22:6 n-3 in the endoplasmic reticulum. Steryl-Ester Acylhydrolase, encoded by Lipa or Cel.
- chsterol c + 11z,14z,17z-eicosatrienoyl coenzyme a -> CoA + cholesterol-ester-11,14,17-eico in the endoplasmic reticulum. Acyl Coenzyme A:Cholesterol O-Acyltransferase, encoded by Soat1 or Soat2.
- h2o + cholesterol-ester-11,14,17-eico -> H+ + chsterol c + 11z,14z,17z-eicosatrienoic acid in the endoplasmic reticulum. Steryl-Ester Acylhydrolase, encoded by Lipa or Cel.
- chsterol c + 13z,16z,19z-docosatrienoyl coenzyme a -> CoA + cholesterol-ester-13,16,19-doco in the endoplasmic reticulum. Acyl Coenzyme A:Cholesterol O-Acyltransferase, encoded by Soat1 or Soat2.
- h2o + cholesterol-ester-13,16,19-doco -> H+ + chsterol c + 13z,16z,19z-docosatrienoic acid in the endoplasmic reticulum. Steryl-Ester Acylhydrolase, encoded by Lipa or Cel.
- chsterol c + dihomo-gamma-linolenyl coenzyme a -> CoA + cholest-5-en-3beta-yl (8z,11z,14z-eicosatrienoate) in the endoplasmic reticulum. Acyl Coenzyme A:Cholesterol O-Acyltransferase, encoded by Soat1 or Soat2.
- h2o + cholest-5-en-3beta-yl (8z,11z,14z-eicosatrienoate) -> H+ + chsterol c + dihomo-gamma-linolenic acid (n-6) in the endoplasmic reticulum. Steryl-Ester Acylhydrolase, encoded by Lipa or Cel.
- chsterol c + adrenyl coenzyme a -> CoA + cholest-5-en-3beta-yl (7z,10z,13z,16z-docosatetraenoate) in the endoplasmic reticulum. Acyl Coenzyme A:Cholesterol O-Acyltransferase, encoded by Soat1 or Soat2.
- h2o + cholest-5-en-3beta-yl (7z,10z,13z,16z-docosatetraenoate) -> H+ + chsterol c + adrenic acid in the endoplasmic reticulum. Steryl-Ester Acylhydrolase, encoded by Lipa or Cel.
- chsterol c + tetracosatetraenoyl coenzyme a -> CoA + cholesterol-ester-9,12,15,18-tetraco in the endoplasmic reticulum. Acyl Coenzyme A:Cholesterol O-Acyltransferase, encoded by Soat1 or Soat2.
- h2o + cholesterol-ester-9,12,15,18-tetraco -> H+ + chsterol c + 9z,12z,15z,18z-tetracosatetraenoic acid in the endoplasmic reticulum. Steryl-Ester Acylhydrolase, encoded by Lipa or Cel.
- chsterol c + tetracosapentaenoyl coenzyme a, n-6 -> CoA + cholesterol-ester-6,9,12,15,18-tetraco in the endoplasmic reticulum. Acyl Coenzyme A:Cholesterol O-Acyltransferase, encoded by Soat1 or Soat2.
- h2o + cholesterol-ester-6,9,12,15,18-tetraco -> H+ + chsterol c + 6z,9z,12z,15z,18z-tetracosapentaenoic acid in the endoplasmic reticulum. Steryl-Ester Acylhydrolase, encoded by Lipa or Cel.
- chsterol c + docosa-4,7,10,13,16-pentaenoyl coenzyme a -> CoA + cholesterol-ester-4,7,10,13,16-docosa in the endoplasmic reticulum. Acyl Coenzyme A:Cholesterol O-Acyltransferase, encoded by Soat1 or Soat2.
- h2o + cholesterol-ester-4,7,10,13,16-docosa -> H+ + chsterol c + (4z,7z,10z,13z,16z)-docosa-4,7,10,13,16-pentaenoic acid in the endoplasmic reticulum. Steryl-Ester Acylhydrolase, encoded by Lipa or Cel.
- chsterol c + (11z,14z)-icosadienoyl coenzyme a -> CoA + cholest-5-en-3beta-yl (11z,14z-eicosadienoate) in the endoplasmic reticulum. Acyl Coenzyme A:Cholesterol O-Acyltransferase, encoded by Soat1 or Soat2.
- h2o + cholest-5-en-3beta-yl (11z,14z-eicosadienoate) -> H+ + chsterol c + 11z,14z-eicosadienoic acid in the endoplasmic reticulum. Steryl-Ester Acylhydrolase, encoded by Lipa or Cel.
- chsterol c + 13z,16z-docosadienoyl coenzyme a -> CoA + cholest-5-en-3beta-yl (13z,16z-docosadienoate) in the endoplasmic reticulum. Acyl Coenzyme A:Cholesterol O-Acyltransferase, encoded by Soat1 or Soat2.
- h2o + cholest-5-en-3beta-yl (13z,16z-docosadienoate) -> H+ + chsterol c + 13z,16z-docosadienoic acid in the endoplasmic reticulum. Steryl-Ester Acylhydrolase, encoded by Lipa or Cel.
- NADP+ + 5alpha-cholest-7-en-3beta-ol <-> H+ + NADPH + 5alpha-cholesta-7,24-dien-3beta-ol in the endoplasmic reticulum. lanosterol D24-reductase Biosynthesis of steroids EC:1.3.1.72, encoded by Dhcr24.
- FADH2 + 5alpha-cholesta-7,24-dien-3beta-ol -> FAD + 5alpha-cholest-7-en-3beta-ol in the endoplasmic reticulum. 24-dehydrocholesterol reductase [Precursor], encoded by Dhcr24 or Cyp7a1.
- o2 + H+ + NADPH + 5alpha-cholesta-7,24-dien-3beta-ol -> 2 h2o + NADP+ + 7-dehydrodesmosterol in the endoplasmic reticulum. Lathosterol oxidase, encoded by Sc5d.
- H+ + NADPH + 7-dehydrodesmosterol -> NADP+ + desmosterol; 3beta-cholesta-5,24-dien-3-ol in the endoplasmic reticulum. 7-dehydrocholesterol reductase (EC 1.3.1.21), encoded by Dhcr7.
- FADH2 + desmosterol; 3beta-cholesta-5,24-dien-3-ol -> FAD + chsterol c in the endoplasmic reticulum. 24-dehydrocholesterol reductase [Precursor], encoded by Dhcr24.
- H+ + NADPH + zymosterol c27h44o <-> NADP+ + 5alpha-cholest-8-en-3beta-ol in the endoplasmic reticulum. 24-dehydrocholesterol reductase (NADPH) (EC 1.3.1.72), encoded by Dhcr24.
- zymosterol c27h44o -> 5alpha-cholesta-7,24-dien-3beta-ol in the endoplasmic reticulum. 3-beta-hydroxysteroid-delta(8),delta(7)-isomerase (EC 5.3.3.5), encoded by Ebp.
- o2 + NAD+ + 4 methylzymosterol intermediate 2 c28h44o -> co2 + H+ + NADH + 5alpha-Cholesta-8,24-dien-3-one in the endoplasmic reticulum. C-4 methyl sterol oxidase, encoded by Msmo1 or Nsdhl or Faxdc2.
- NAD+ + 4 methylzymosterol intermediate 1 c29h46o3 -> co2 + H+ + NADH + 4 methylzymosterol intermediate 2 c28h44o in the endoplasmic reticulum. C-3 sterol dehydrogenase (4-methylzymosterol) (EC 5.3.3.1), encoded by Nsdhl or LOC100768776.
- 2 farnesyl diphosphate -> presqualene diphosphate + diphosphate in the endoplasmic reticulum. Farnesyl-diphosphate farnesyltransferase, encoded by Fdft1.
- h2o + acetyl-coa + acetoacetyl-coa -> CoA + H+ + hydroxymethylglutaryl coa c27h39n7o20p3s in the mitochondrion. Hydroxymethylglutaryl CoA synthase (ir), encoded by Hmgcs2.
- hydroxymethylglutaryl coa c27h39n7o20p3s -> acetyl-coa + acetoacetate in the mitochondrion. hydroxymethylglutaryl-CoA lyase (EC 4.1.3.4), encoded by Hmgcl.
- CoA + atp c10h12n5o13p3 + acetoacetate -> amp c10h12n5o7p + diphosphate + acetoacetyl-coa in the mitochondrion. acetoacetyl-CoA synthetase (EC 6.2.1.16), encoded by Aacs.

Genes: Acat1, Tm7sf2, Nsdhl, LOC100768776, Hsd17b7, Msmo1, Faxdc2, Soat1, Soat2, Dhcr24, Cyp7a1, Dhcr7, Fdps, Ggps1, Mvd, Ebp, Hmgcr, Hmgcs1, Hmgcs2, Hmgcl, Lss, LOC100762189, Lbr, Sc5d, Lipa, Cel, Idi1, Idi2, Mvk, Pmvk, Fdft1, Sqle, Aacs